AGORA2 Ruminococcaceae nov ERR1022443: Pyrimidine synthesis
Organism: Ruminococcaceae nov ERR1022443
13 reactions and 18 genes.

- 2 ATP + L-glutamine + H2O + Bicarbonate -> 2 ADP + Carbamoyl phosphate + L-glutamate + 2 H+ + phosphate in the cytosol. Carbamoyl-Phosphate Synthase (Glutamine-Hydrolysing) (EC 6.3.5.5), encoded by ERR1022443.contigs.RAST.CDS.890 and ERR1022443.contigs.RAST.CDS.889.
- L-aspartate + Carbamoyl phosphate -> N-Carbamoyl-L-aspartate + H+ + phosphate in the cytosol. aspartate carbamoyltransferase (EC 2.1.3.2), encoded by ERR1022443.contigs.RAST.CDS.1572 or ERR1022443.contigs.RAST.CDS.1573.
- (S)-dihydroorotate + H2O <-> N-Carbamoyl-L-aspartate + H+ in the cytosol. Dihydroorotase (EC 3.5.2.3), encoded by ERR1022443.contigs.RAST.CDS.967.
- ATP + L-glutamine + H2O + UTP -> ADP + CTP + L-glutamate + 2 H+ + phosphate in the cytosol. CTP Synthase (Glutamine) (EC 6.3.4.2), encoded by ERR1022443.contigs.RAST.CDS.1508.
- (S)-dihydroorotate + Ubiquinone-8 -> Orotate + Ubiquinol-8 in the cytosol. dihydoorotic acid dehydrogenase (quinone8) (EC 1.3.5.2), encoded by ERR1022443.contigs.RAST.CDS.965 and ERR1022443.contigs.RAST.CDS.964.
- Orotate + 5-Phospho-alpha-D-ribose 1-diphosphate -> Orotidine 5-phosphate + Diphosphate in the cytosol. Orotidine-5-phosphate pyrophosphate phosphoribosyltransferase (EC 2.4.2.10), encoded by ERR1022443.contigs.RAST.CDS.2926.
- H+ + Orotidine 5-phosphate -> CO2 + UMP in the cytosol. Orotidine-5-Phosphate Decarboxylase (EC 4.1.1.23), encoded by ERR1022443.contigs.RAST.CDS.966.
- (S)-dihydroorotate + Menaquinone 8 -> Menaquinol 8 + Orotate in the cytosol. dihydroorotic acid (menaquinone-8) (EC 1.3.5.2), encoded by ERR1022443.contigs.RAST.CDS.964 and ERR1022443.contigs.RAST.CDS.965.
- GTP + Thymidine -> dTMP + GDP + H+ in the cytosol. thymidine kinase GTPThymidine (EC 2.7.1.21), no gene assigned.
- ATP + Uridine -> ADP + H+ + UMP in the cytosol. Uridine Kinase (ATP:Uridine) (EC 2.7.1.213, 2.7.1.48), encoded by ERR1022443.contigs.RAST.CDS.2902.
- GTP + Uridine -> GDP + H+ + UMP in the cytosol. uridine kinase (GTP:Uridine) (EC 2.7.1.48), encoded by ERR1022443.contigs.RAST.CDS.2902.
- ITP(3-) + Uridine -> H+ + IDP(3-) + UMP in the cytosol. uridine kinase (ITP:Uridine) (EC 2.7.1.48), encoded by ERR1022443.contigs.RAST.CDS.2902.
- alpha-D-Ribose 5-phosphate + uracil <-> H2O + Pseudouridine 5-phosphate in the cytosol. yUMP synthetase (EC 4.2.1.70), encoded by (ERR1022443.contigs.RAST.CDS.3008 and ERR1022443.contigs.RAST.CDS.2507) or (ERR1022443.contigs.RAST.CDS.1034 and unknown genes and ERR1022443.contigs.RAST.CDS.1645 and ERR1022443.contigs.RAST.CDS.2927 and (ERR1022443.contigs.RAST.CDS.2582 or ERR1022443.contigs.RAST.CDS.915)).

Genes: ERR1022443.contigs.RAST.CDS.1572, ERR1022443.contigs.RAST.CDS.1573, ERR1022443.contigs.RAST.CDS.890, ERR1022443.contigs.RAST.CDS.889, ERR1022443.contigs.RAST.CDS.1508, ERR1022443.contigs.RAST.CDS.965, ERR1022443.contigs.RAST.CDS.964, ERR1022443.contigs.RAST.CDS.967, ERR1022443.contigs.RAST.CDS.966, ERR1022443.contigs.RAST.CDS.2926, ERR1022443.contigs.RAST.CDS.2902, ERR1022443.contigs.RAST.CDS.3008, ERR1022443.contigs.RAST.CDS.2507, ERR1022443.contigs.RAST.CDS.1034, ERR1022443.contigs.RAST.CDS.1645, ERR1022443.contigs.RAST.CDS.2927, ERR1022443.contigs.RAST.CDS.2582, ERR1022443.contigs.RAST.CDS.915